AGORA2 Escherichia coli DEC7E: Fructose and mannose metabolism
Organism: Escherichia coli DEC7E
27 reactions and 58 genes.

1. alpha-D-mannosyl-3-phosphoglycerate phosphohydrolase (AMPGPH)
   2-(alpha-D-Mannosyl)-3-phosphoglycerate + Water ⇌ proton + 2(alpha-D-Mannosyl)-D-glycerate + hydrogenphosphate  (cytosol)
   Genes: WP_000213425.1

2. ATP:erythritol 4-phosphotransferase (ETLPT)
   ATP + Erythritol ⇌ ADP + D-Erythritol 4-phosphate  (cytosol)
   Genes: ECDEC7E_RS03855 or WP_000136788.1

3. L-fucose isomerase (FCI), EC 5.3.1.25
   L-fucose ⇌ L-fuculose  (cytosol)
   Genes: WP_000724153.1 or ECDEC7E_RS08895
   MetaNetX MNXR2192

4. L-fuculokinase (FCLK), EC 2.7.1.51
   ATP + L-fuculose → ADP + L-Fuculose 1-phosphate + proton  (cytosol)
   Genes: ECDEC7E_RS08890 or WP_000808376.1
   MetaNetX MNXR2193

5. L-fuculose 1-phosphate aldolase (FCLPA), EC 4.1.2.17
   L-Fuculose 1-phosphate ⇌ Dihydroxyacetone phosphate + (S)-lactaldehyde  (cytosol)
   Genes: ECDEC7E_RS08905 or ECDEC7E_RS07195
   MetaNetX MNXR82812

6. D-Fructose 1-Phosphate D-Glyceraldehyde-3-Phosphate-Lyase (FBA2), EC 4.1.2.13
   D-Fructose 1-phosphate ⇌ Dihydroxyacetone phosphate + D-Glyceraldehyde  (cytosol)
   Genes: ECDEC7E_RS08295 or WP_000440775.1
   Rhea 30854; KEGG R02568; MetaNetX MNXR99460

7. Rhamnulose-1-phosphate aldolase (RMPA), EC 4.1.2.19
   L-Rhamnulose 1-phosphate ⇌ Dihydroxyacetone phosphate + (S)-lactaldehyde  (cytosol)
   Genes: ECDEC7E_RS03975 or WP_001179723.1
   MetaNetX MNXR84117

8. Triokinase (TRIOK), EC 2.7.1.28
   ATP + D-Glyceraldehyde → ADP + Glyceraldehyde 3-phosphate + proton  (cytosol)
   Genes: ECDEC7E_RS20250 or WP_001299453.1
   KEGG R01059; MetaNetX MNXR104940

9. Fucokinase (FK), EC 2.7.1.52
   ATP + L-fucose → ADP + L-Fucose 1-phosphate + proton  (cytosol)
   Genes: ECDEC7E_RS11965 or WP_000091263.1
   MetaNetX MNXR99595

10. Hexokinase (D-Mannose:ATP) (HEX4), EC 2.7.1.1, 2.7.1.7
   ATP + D-Mannose → ADP + proton + D-Mannose 6-phosphate  (cytosol)
   Rhea 11031; KEGG R01326; MetaNetX MNXR95795

11. Mannose-6-Phosphate Isomerase (MAN6PI), EC 5.3.1.8
   D-Mannose 6-phosphate ⇌ D-Fructose 6-phosphate  (cytosol)
   Genes: WP_001170675.1 or ECDEC7E_RS00015 or ECDEC7E_RS14870 or ECDEC7E_RS12530
   KEGG R01819; MetaNetX MNXR101382

12. ADP:D-fructose-6-phosphate 1-phosphotransferase (ADP1P)
   ADP + D-Fructose 6-phosphate ⇌ AMP + D-Fructose 1,6-bisphosphate + proton  (cytosol)
   Genes: ECDEC7E_RS01205 or ECDEC7E_RS04695 or WP_000350265.1 or ECDEC7E_RS07690 or WP_001384921.1 or WP_000621663.1

13. mannitol-1-phosphate 5-dehydrogenase (M1PD), EC 1.1.1.17
   D-Mannitol 1-phosphate + Nicotinamide adenine dinucleotide ⇌ D-Fructose 6-phosphate + proton + Nicotinamide adenine dinucleotide - reduced  (cytosol)
   Genes: (WP_071586464.1 or ECDEC7E_RS03775 or WP_071525581.1 or WP_000645430.1 or WP_071586468.1) or (ECDEC7E_RS03775 or WP_071586464.1 or WP_071586468.1 or WP_000645430.1 or WP_071525581.1)
   MetaNetX MNXR83262

14. sorbitol-6-phosphate dehydrogenase (SBTPD), EC 1.1.1.140
   Nicotinamide adenine dinucleotide + D-Sorbitol 6-phosphate ⇌ D-Fructose 6-phosphate + proton + Nicotinamide adenine dinucleotide - reduced  (cytosol)
   Genes: (WP_001195424.1 or ECDEC7E_RS09405 or ECDEC7E_RS02465) or (ECDEC7E_RS02465 or ECDEC7E_RS09405 or WP_001195424.1)
   MetaNetX MNXR84172

15. Phosphomannomutase (PMANM), EC 5.4.2.8
   D-Mannose 1-phosphate ⇌ D-Mannose 6-phosphate  (cytosol)
   Genes: ECDEC7E_RS12535 or ECDEC7E_RS00020
   Rhea 11143; KEGG R01818; MetaNetX MNXR101729

16. Mannose-1-Phosphate Guanylyltransferase (GDP) (MAN1PT2), EC 2.7.7.22
   GDP + proton + D-Mannose 1-phosphate → GDP-alpha-D-mannose(2-) + hydrogenphosphate  (cytosol)
   Genes: (ECDEC7E_RS12530 or ECDEC7E_RS00015) or (ECDEC7E_RS00015 or ECDEC7E_RS12530)
   Rhea 12908; KEGG R00883; MetaNetX MNXR101376

17. GDP-D-Mannose Dehydratase (GMAND), EC 4.2.1.47
   GDP-alpha-D-mannose(2-) → GDP-4-dehydro-6-deoxy-alpha-D-mannose(2-) + Water  (cytosol)
   Genes: ECDEC7E_RS12510 or WP_000169624.1 or WP_000048190.1 or ECDEC7E_RS00010
   Rhea 23823; KEGG R00888; MetaNetX MNXR100377

18. GDP-L-Fucose Synthase (GFUCS), EC 1.1.1.271
   GDP-4-dehydro-6-deoxy-alpha-D-mannose(2-) + proton + Nicotinamide adenine dinucleotide phosphate - reduced → GDP-L-fucose(2-) + Nicotinamide adenine dinucleotide phosphate  (cytosol)
   Genes: ECDEC7E_RS12515
   Rhea 18888; KEGG R05692; MetaNetX MNXR100108

19. Alpha-galactosidase (EC 3.2.1.22) (MANA4)
   Water + mannotriose (beta-1,4) ⇌ D-Galactose + Melibiose  (cytosol)
   Genes: ECDEC7E_RS01950
   MetaNetX MNXR79744

20. mannitol 1 phosphatase (MNLP)
   Water + D-Mannitol 1-phosphate → D-Mannitol + hydrogenphosphate  (cytosol)
   Genes: ECDEC7E_RS18050
   MetaNetX MNXR33003

21. L-rhamnose isomerase (RMI), EC 5.3.1.14
   L-Rhamnose ⇌ L-Rhamnulose  (cytosol)
   Genes: (ECDEC7E_RS03970 or WP_000211501.1) or (ECDEC7E_RS03970 or WP_000211501.1)
   MetaNetX MNXR4630

22. rhamnulokinase (RMK), EC 2.7.1.5
   ATP + L-Rhamnulose → ADP + proton + L-Rhamnulose 1-phosphate  (cytosol)
   Genes: ECDEC7E_RS03965 or WP_000144072.1
   MetaNetX MNXR4631

23. salicylaldehyde:NAD+ oxidoreductase (SCALDOR)
   Water + Nicotinamide adenine dinucleotide + Salicylaldehyde ⇌ 2 proton + Nicotinamide adenine dinucleotide - reduced + Salicylic acid, o-Hydroxybenzoic acid  (cytosol)
   Genes: WP_000799956.1 or ECDEC7E_RS05710 or WP_001289162.1

24. L-sorbose 1-phosphate reductase (SRBL1PR), EC 1.1.1.-
   Nicotinamide adenine dinucleotide phosphate - reduced + L-Sorbose 1-phosphate ⇌ Nicotinamide adenine dinucleotide phosphate + D-Sorbitol 6-phosphate  (cytosol)
   Genes: WP_000858545.1 or ECDEC7E_RS02490
   MetaNetX MNXR59462

25. xylose isomerase (XYLI2), EC 5.3.1.5
   D-glucose ⇌ D-Fructose  (cytosol)
   Genes: (ECDEC7E_RS05070 or WP_001149599.1) or (ECDEC7E_RS02425 or WP_000789985.1)
   MetaNetX MNXR93649

26. Hexokinase (D-Fructose:ATP) (HEX7), EC 2.7.1.1, 2.7.1.4
   ATP + D-Fructose → ADP + D-Fructose 6-phosphate + proton  (cytosol)
   KEGG R00867; MetaNetX MNXR100614

27. Ketohexokinase (KHK), EC 2.7.1.3
   ATP + D-Fructose → ADP + D-Fructose 1-phosphate + proton  (cytosol)
   Genes: ECDEC7E_RS02740
   Rhea 18148; KEGG R00866; MetaNetX MNXR100936